A KEGG organism pathway
Organism: Carassius gibelio (silver crucian carp) (Eukaryotes > Animals > Fishes > Cypriniformes) (part 1 of 3)
The steps and any description are KEGG's general ones. This genome's genes are matched to them by orthology.

Reaction sequence 1:
1. Glycine <=> 5-Aminolevulinate. Succinyl-CoA + Glycine <=> 5-Aminolevulinate + CoA + CO2 (R00830, EC 2.3.1.37). Catalysed by 5-aminolevulinate synthase: 127963004, alas1 (127968282), 128018730, 128022695.
2. 5-Aminolevulinate <=> Porphobilinogen. 2 5-Aminolevulinate <=> Porphobilinogen + 2 H2O (R00036, EC 4.2.1.24). Catalysed by porphobilinogen synthase: 127958704, 127958705, alad (127989278).
3. Porphobilinogen <=> Hydroxymethylbilane. 4 Porphobilinogen + H2O <=> Hydroxymethylbilane + 4 Ammonia (R00084, EC 2.5.1.61). Catalysed by hydroxymethylbilane synthase: hmbsa (127957693), hmbsb (127972470), 128028557.
4. Hydroxymethylbilane <=> Uroporphyrinogen III. Hydroxymethylbilane <=> Uroporphyrinogen III + H2O (R03165, EC 4.2.1.75). Catalysed by uroporphyrinogen-III synthase: uros (127969568).
5. Uroporphyrinogen III <=> Coproporphyrinogen III. Uroporphyrinogen III <=> Coproporphyrinogen III + 4 CO2 (R03197, EC 4.1.1.37). Catalysed by uroporphyrinogen decarboxylase: 127951587, 128029307.
6. Coproporphyrinogen III <=> Protoporphyrinogen IX. Coproporphyrinogen III + Oxygen <=> Protoporphyrinogen IX + 2 CO2 + 2 H2O (R03220, EC 1.3.3.3). Catalysed by coproporphyrinogen III oxidase: cpox (127963061), 128018793.
7. Protoporphyrinogen IX <=> Protoporphyrin. Protoporphyrinogen IX + 3 Oxygen <=> Protoporphyrin + 3 Hydrogen peroxide (R03222, EC 1.3.3.4). Catalysed by protoporphyrinogen/coproporphyrinogen III oxidase: 128030411.
8. Protoporphyrin <=> Heme. Protoporphyrin + Fe2+ <=> Heme + 2 H+ (R00310, EC 4.98.1.1). Catalysed by protoporphyrin/coproporphyrin ferrochelatase: fech (127986084).

Reaction sequence 2:
1. Acetyl-CoA <=> Acetoacetyl-CoA. 2 Acetyl-CoA <=> CoA + Acetoacetyl-CoA (R00238, EC 2.3.1.16, 2.3.1.9). Catalysed by acetyl-CoA C-acetyltransferase: 127938298, 127966334, acat2 (127983677), 128020971; acetyl-CoA acyltransferase 2: acaa2 (127964058); acetyl-CoA acyltransferase: 127938900, 127984389; acetyl-CoA acyltransferase 1: 127946603.
2. Acetoacetyl-CoA + Acetyl-CoA <=> (S)-3-Hydroxy-3-methylglutaryl-CoA. (S)-3-Hydroxy-3-methylglutaryl-CoA + CoA <=> Acetyl-CoA + H2O + Acetoacetyl-CoA (R01978, EC 2.3.3.10). Catalysed by hydroxymethylglutaryl-CoA synthase: hmgcs1 (127966717), 128021437.
3. (S)-3-Hydroxy-3-methylglutaryl-CoA <=> (R)-Mevalonate. (R)-Mevalonate + CoA + 2 NADP+ <=> (S)-3-Hydroxy-3-methylglutaryl-CoA + 2 NADPH + 2 H+ (R02082, EC 1.1.1.34). Catalysed by hydroxymethylglutaryl-CoA reductase (NADPH): hmgcra (127958121), hmgcrb (127985512), 127998847.
4. (R)-Mevalonate <=> (R)-5-Phosphomevalonate. ATP + (R)-Mevalonate <=> ADP + (R)-5-Phosphomevalonate (R02245, EC 2.7.1.36). Catalysed by mevalonate kinase: 128013219.
5. (R)-5-Phosphomevalonate <=> (R)-5-Diphosphomevalonate. ATP + (R)-5-Phosphomevalonate <=> ADP + (R)-5-Diphosphomevalonate (R03245, EC 2.7.4.2). Catalysed by phosphomevalonate kinase: 127974552.
6. (R)-5-Diphosphomevalonate <=> Isopentenyl diphosphate. ATP + (R)-5-Diphosphomevalonate <=> ADP + Orthophosphate + Isopentenyl diphosphate + CO2 (R01121, EC 4.1.1.33). Catalysed by diphosphomevalonate decarboxylase: mvda (128025807).
7. Isopentenyl diphosphate <=> Dimethylallyl diphosphate (R01123, EC 5.3.3.2). Catalysed by isopentenyl-diphosphate Delta-isomerase: 127946600, idi1 (128013059).

Reaction sequence 3:
1. Dimethylallyl diphosphate + Isopentenyl diphosphate <=> Geranyl diphosphate. Dimethylallyl diphosphate + Isopentenyl diphosphate <=> Diphosphate + Geranyl diphosphate (R01658, EC 2.5.1.1). Catalysed by farnesyl diphosphate synthase: fdps (127975045), 128030794; geranylgeranyl diphosphate synthase, type III: ggps1 (127970407), 128025864.
2. Geranyl diphosphate + Isopentenyl diphosphate <=> trans,trans-Farnesyl diphosphate. Geranyl diphosphate + Isopentenyl diphosphate <=> Diphosphate + trans,trans-Farnesyl diphosphate (R02003, EC 2.5.1.10). Catalysed by farnesyl diphosphate synthase: fdps, 128030794; geranylgeranyl diphosphate synthase, type III: ggps1, 128025864.
3. trans,trans-Farnesyl diphosphate + Isopentenyl diphosphate <=> Geranylgeranyl diphosphate. trans,trans-Farnesyl diphosphate + Isopentenyl diphosphate <=> Diphosphate + Geranylgeranyl diphosphate (R02061, EC 2.5.1.29). Catalysed by geranylgeranyl diphosphate synthase, type III: ggps1, 128025864.

Reaction sequence 4 (genes listed for only part of it):
1. trans,trans-Farnesyl diphosphate <=> Presqualene diphosphate. 2 trans,trans-Farnesyl diphosphate <=> Diphosphate + Presqualene diphosphate (R00702, EC 2.5.1.21). Catalysed by farnesyl-diphosphate farnesyltransferase: fdft1 (127938600), 127984023, 128012062.
2. Presqualene diphosphate <=> Squalene. Presqualene diphosphate + NADPH + H+ <=> Diphosphate + Squalene + NADP+ (R02872, EC 2.5.1.21). Catalysed by farnesyl-diphosphate farnesyltransferase: fdft1, 127984023, 128012062.
3. Squalene <=> (S)-2,3-Epoxysqualene. Squalene + Oxygen + [Reduced NADPH---hemoprotein reductase] <=> (S)-2,3-Epoxysqualene + [Oxidized NADPH---hemoprotein reductase] + H2O (R02874, EC 1.14.14.17). Catalysed by squalene monooxygenase: 127974439, 128030407.
4. (S)-2,3-Epoxysqualene <=> Lanosterol (R03199, EC 5.4.99.7). Catalysed by lanosterol synthase: lss (127964807).
5. Lanosterol <=> 4,4-Dimethyl-5alpha-cholesta-8,14,24-trien-3beta-ol. Lanosterol + 3 [Reduced NADPH---hemoprotein reductase] + 3 Oxygen <=> 4,4-Dimethyl-5alpha-cholesta-8,14,24-trien-3beta-ol + Formate + 3 [Oxidized NADPH---hemoprotein reductase] + 4 H2O (R05640, EC 1.14.14.154). Catalysed by sterol 14alpha-demethylase: cyp51a1 (127935110).
6. 4,4-Dimethyl-5alpha-cholesta-8,14,24-trien-3beta-ol <=> 14-Demethyllanosterol. 14-Demethyllanosterol + NADP+ <=> 4,4-Dimethyl-5alpha-cholesta-8,14,24-trien-3beta-ol + NADPH + H+ (R05639, EC 1.3.1.70). Catalysed by Delta14-sterol reductase: tm7sf2 (128021157); Delta14-sterol reductase (lamin-B receptor): 127938434, 127984246.
7. 14-Demethyllanosterol <=> 4alpha-Methylzymosterol-4-carboxylate. 14-Demethyllanosterol + 6 Ferrocytochrome b5 + 3 Oxygen + 6 H+ <=> 4alpha-Methylzymosterol-4-carboxylate + 6 Ferricytochrome b5 + 4 H2O (R07509, EC 1.14.18.9). Catalysed by methylsterol monooxygenase: 127949372, 127960217.
8. 4alpha-Methylzymosterol-4-carboxylate <=> 3-Keto-4-methylzymosterol. 4alpha-Methylzymosterol-4-carboxylate + NADP+ <=> 3-Keto-4-methylzymosterol + NADPH + H+ + CO2 (R07494, EC 1.1.1.170). Catalysed by sterol-4alpha-carboxylate 3-dehydrogenase (decarboxylating): 127971059, 128027020.
9. 3-Keto-4-methylzymosterol <=> 4alpha-Methylzymosterol. 3-Keto-4-methylzymosterol + NADPH + H+ <=> 4alpha-Methylzymosterol + NADP+ (R07495, EC 1.1.1.270). Catalysed by 17beta-estradiol 17-dehydrogenase / 3beta-hydroxysteroid 3-dehydrogenase: hsd17b7 (127960108).
10. 4alpha-Methylzymosterol <=> 4alpha-Carboxy-5alpha-cholesta-8,24-dien-3beta-ol. 4alpha-Methylzymosterol + 6 Ferrocytochrome b5 + 3 Oxygen + 6 H+ <=> 4alpha-Carboxy-5alpha-cholesta-8,24-dien-3beta-ol + 6 Ferricytochrome b5 + 4 H2O (R12403, EC 1.14.18.9). Catalysed by methylsterol monooxygenase: 127949372, 127960217.
11. 4alpha-Carboxy-5alpha-cholesta-8,24-dien-3beta-ol <=> Zymosterone. 4alpha-Carboxy-5alpha-cholesta-8,24-dien-3beta-ol + NADP+ <=> Zymosterone + NADPH + H+ + CO2 (R12404, EC 1.1.1.170). Catalysed by sterol-4alpha-carboxylate 3-dehydrogenase (decarboxylating): 127971059, 128027020.
12. Zymosterone <=> Zymosterol. Zymosterone + NADPH + H+ <=> Zymosterol + NADP+ (R12405, EC 1.1.1.270). Catalysed by 17beta-estradiol 17-dehydrogenase / 3beta-hydroxysteroid 3-dehydrogenase: hsd17b7.
13. Zymosterol <=> Fecosterol. Reaction R04427. No gene is listed for this step.
14. Fecosterol => Episterol. Reaction R07497. No gene is listed for this step.
15. Episterol <=> 5-Dehydroepisterol. Episterol + 2 Ferrocytochrome b5 + Oxygen + 2 H+ <=> 5-Dehydroepisterol + 2 Ferricytochrome b5 + 2 H2O (R07491, EC 1.14.19.20). Catalysed by Delta7-sterol 5-desaturase: 127942367, 127985742.
16. 5-Dehydroepisterol <=> Ergosta-5,7,22,24(28)-tetraen-3beta-ol. Reaction R07506. No gene is listed for this step.
17. Ergosta-5,7,22,24(28)-tetraen-3beta-ol <=> Ergosterol. Reaction R05641. No gene is listed for this step.
18. Ergosterol => Vitamin D2. Ergosterol + hn <=> Vitamin D2 (R03677). Non-enzymatic.

Reaction sequence 5 (genes listed for only part of it):
1. D-Ribulose 1,5-bisphosphate <=> 2-Phosphoglycolate + 3-Phospho-D-glycerate. Reaction R03140. No gene is listed for this step.
2. 2-Phosphoglycolate <=> Glycolate. 2-Phosphoglycolate + H2O <=> Glycolate + Orthophosphate (R01334, EC 3.1.3.18). Catalysed by phosphoglycolate phosphatase: pgp (127969354), 128025151.
3. Glycolate + Oxygen <=> Glyoxylate + Hydrogen peroxide (R00475, EC 1.1.3.15). Catalysed by (S)-2-hydroxy-acid oxidase: hao1 (127933129), 127965124, 128019701.
4. Hydrogen peroxide <=> Oxygen. 2 Hydrogen peroxide <=> Oxygen + 2 H2O (R00009, EC 1.11.1.6). Catalysed by catalase: 127947254, 128014599.
5. From the product of step 3: Glyoxylate + L-Glutamate <=> 2-Oxoglutarate + Glycine. Glycine + 2-Oxoglutarate <=> Glyoxylate + L-Glutamate (R00372, EC 2.6.1.44). Catalysed by alanine-glyoxylate transaminase / (R)-3-amino-2-methylpropionate-pyruvate transaminase: 127942278, agxt2 (127986039); alanine-glyoxylate transaminase / serine-glyoxylate transaminase / serine-pyruvate transaminase: agxtb (127951512), agxta (127958980), 128015550, 128027612.
  Alternative to step 5: Glyoxylate => Glycine. L-Alanine + Glyoxylate <=> Pyruvate + Glycine (R00369, EC 2.6.1.44). Catalysed by alanine-glyoxylate transaminase / (R)-3-amino-2-methylpropionate-pyruvate transaminase: 127942278, agxt2; alanine-glyoxylate transaminase / serine-glyoxylate transaminase / serine-pyruvate transaminase: agxtb, agxta, 128015550, 128027612.
6. Glycine <=> L-Serine. 5,10-Methylenetetrahydrofolate + Glycine + H2O <=> Tetrahydrofolate + L-Serine (R00945, EC 2.1.2.1). Catalysed by glycine hydroxymethyltransferase: 127951928, shmt1 (127952410), 127959188, 128016079.
7. L-Serine + Glyoxylate <=> Hydroxypyruvate + Glycine (R00588, EC 2.6.1.45). Catalysed by alanine-glyoxylate transaminase / serine-glyoxylate transaminase / serine-pyruvate transaminase: agxtb, agxta, 128015550, 128027612.
8. Hydroxypyruvate <=> D-Glycerate. D-Glycerate + NAD+ <=> Hydroxypyruvate + NADH + H+ (R01388, EC 1.1.1.81). Catalysed by glyoxylate/hydroxypyruvate reductase: 127948760, 127961884, grhpra (127971002), 128027504. Alternatively: D-Glycerate + NADP+ <=> Hydroxypyruvate + NADPH + H+ (R01392, EC 1.1.1.79, 1.1.1.81). Catalysed by glyoxylate/hydroxypyruvate reductase: 127948760, 127961884, grhpra, 128027504.
9. D-Glycerate <=> 3-Phospho-D-glycerate. Reaction R01514. No gene is listed for this step.
10. From the product of step 7: Glycine <=> Ammonia. Glycine + Tetrahydrofolate + NAD+ <=> 5,10-Methylenetetrahydrofolate + Ammonia + CO2 + NADH + H+ (R01221, EC 1.4.1.27). Catalysed by glycine cleavage system P protein (glycine dehydrogenase): 127957168, gldc (127997743); dihydrolipoyl dehydrogenase: 127947448, dldh (128014534); glycine cleavage system T protein (aminomethyltransferase): amt (127963347), 128018585; glycine cleavage system H protein: 127934228, 127962175, 127977814, 128016494.

Reaction sequence 6 (genes listed for only part of it):
1. Ammonia <=> L-Glutamine. ATP + L-Glutamate + Ammonia <=> ADP + Orthophosphate + L-Glutamine (R00253, EC 6.3.1.2). Catalysed by glutamine synthetase: 127942060, 127951030, 127959837, 127986183, 128015510, 128026735.
2. L-Glutamine <=> Carbamoyl phosphate. 2 ATP + L-Glutamine + HCO3- + H2O <=> 2 ADP + Orthophosphate + L-Glutamate + Carbamoyl phosphate (R00575, EC 6.3.5.5). Catalysed by carbamoyl-phosphate synthase / aspartate carbamoyltransferase / dihydroorotase: 127938155, cad (127984107).
3. Carbamoyl phosphate <=> L-Citrulline. Carbamoyl phosphate + L-Ornithine <=> Orthophosphate + L-Citrulline (R01398, EC 2.1.3.3). Catalysed by ornithine carbamoyltransferase: otc (127964373), 128019888.
4. L-Citrulline <=> N-(L-Arginino)succinate. ATP + L-Citrulline + L-Aspartate <=> AMP + Diphosphate + N-(L-Arginino)succinate (R01954, EC 6.3.4.5). Catalysed by argininosuccinate synthase: 127958416, 128014934.
5. N-(L-Arginino)succinate <=> L-Arginine. N-(L-Arginino)succinate <=> Fumarate + L-Arginine (R01086, EC 4.3.2.1). Catalysed by argininosuccinate lyase: 127941649, 127985655.
6. L-Arginine <=> CO2 + Ammonia. Reaction R13308. No gene is listed for this step.

Reaction sequence 7 (genes listed for only part of it):
1. Acetyl-CoA + Oxaloacetate <=> Citrate. Citrate + CoA <=> Acetyl-CoA + H2O + Oxaloacetate (R00351, EC 2.3.3.1). Catalysed by citrate synthase: 127945135, cs (128011498).
2. Citrate <=> cis-Aconitate. Citrate <=> cis-Aconitate + H2O (R01325, EC 4.2.1.3). Catalysed by aconitate hydratase: aco2 (127969122), aco1 (128016441), 128025185.
3. cis-Aconitate <=> Isocitrate. Isocitrate <=> cis-Aconitate + H2O (R01900, EC 4.2.1.3). Catalysed by aconitate hydratase: aco2, aco1, 128025185.
4. Isocitrate <=> Glyoxylate. Reaction R00479. No gene is listed for this step.
5. Acetyl-CoA + Glyoxylate => (S)-Malate. Reaction R00472 or R00473 then R10612. No gene is listed for this step.
6. (S)-Malate <=> Oxaloacetate. (S)-Malate + NAD+ <=> Oxaloacetate + NADH + H+ (R00342, EC 1.1.1.37). Catalysed by malate dehydrogenase: mdh1aa (127949004), mdh1ab (127975785), 128020941; malate dehydrogenase: 127966452, 128021072.

Further reactions:
  Obtusifoliol <=> 4alpha-Methyl-5alpha-ergosta-8,14,24(28)-trien-3beta-ol. Obtusifoliol + 3 [Reduced NADPH---hemoprotein reductase] + 3 Oxygen <=> 4alpha-Methyl-5alpha-ergosta-8,14,24(28)-trien-3beta-ol + Formate + 3 [Oxidized NADPH---hemoprotein reductase] + 4 H2O (R05731, EC 1.14.14.154). Catalysed by sterol 14alpha-demethylase: cyp51a1.
  4alpha-Methyl-5alpha-ergosta-8,14,24(28)-trien-3beta-ol <=> 4alpha-Methylfecosterol. 4alpha-Methyl-5alpha-ergosta-8,14,24(28)-trien-3beta-ol + NADPH + H+ <=> 4alpha-Methylfecosterol + NADP+ (R07483, EC 1.3.1.70). Catalysed by Delta14-sterol reductase: tm7sf2.
  4alpha-Methylfecosterol <=> 24-Methylenelophenol (R07484, EC 5.3.3.5). Catalysed by cholestenol Delta-isomerase: ebp (128011579).
  Delta7-Avenasterol <=> 5-Dehydroavenasterol. Delta7-Avenasterol + 2 Ferrocytochrome b5 + Oxygen + 2 H+ <=> 5-Dehydroavenasterol + 2 Ferricytochrome b5 + 2 H2O (R07486, EC 1.14.19.20). Catalysed by Delta7-sterol 5-desaturase: 127942367, 127985742.
  5-Dehydroavenasterol <=> Isofucosterol (R07487, EC 1.3.1.21). Catalysed by 7-dehydrocholesterol reductase: 127962617.
  Isofucosterol <=> beta-Sitosterol. Isofucosterol + NADPH + H+ <=> beta-Sitosterol + NADP+ (R07488, EC 1.3.1.-). Catalysed by Delta24-sterol reductase: 127983908, 127984555.
  5-Dehydroepisterol <=> 24-Methylenecholesterol (R07492, EC 1.3.1.21). Catalysed by 7-dehydrocholesterol reductase: 127962617.
  24-Methylenecholesterol <=> Campesterol. 24-Methylenecholesterol + NADPH + H+ <=> Campesterol + NADP+ (R07493, EC 1.3.1.-). Catalysed by Delta24-sterol reductase: 127983908, 127984555.
  OPC8-CoA <=> trans-2-Enoyl-OPC8-CoA. OPC8-CoA + FAD <=> trans-2-Enoyl-OPC8-CoA + FADH2 (R07888, EC 1.3.3.6). Catalysed by acyl-CoA oxidase: acox3 (127962094), acox1 (128016218).
  3-Oxo-OPC8-CoA <=> OPC6-CoA. OPC6-CoA + Acetyl-CoA <=> CoA + 3-Oxo-OPC8-CoA (R07891, EC 2.3.1.16). Catalysed by acetyl-CoA acyltransferase 1: 127946603.
  OPC6-CoA <=> trans-2-Enoyl-OPC6-CoA. OPC6-CoA + FAD <=> trans-2-Enoyl-OPC6-CoA + FADH2 (R07892, EC 1.3.3.6). Catalysed by acyl-CoA oxidase: acox3, acox1.
  3-Oxo-OPC6-CoA <=> OPC4-CoA. OPC4-CoA + Acetyl-CoA <=> CoA + 3-Oxo-OPC6-CoA (R07895, EC 2.3.1.16). Catalysed by acetyl-CoA acyltransferase 1: 127946603.
  OPC4-CoA <=> trans-2-Enoyl-OPC4-CoA. OPC4-CoA + FAD <=> trans-2-Enoyl-OPC4-CoA + FADH2 (R07896, EC 1.3.3.6). Catalysed by acyl-CoA oxidase: acox3, acox1.
  3-Oxo-OPC4-CoA <=> (+)-7-Isojasmonic acid CoA. (+)-7-Isojasmonic acid CoA + Acetyl-CoA <=> CoA + 3-Oxo-OPC4-CoA (R07899, EC 2.3.1.16). Catalysed by acetyl-CoA acyltransferase 1: 127946603.
  3-Methyl-2-oxobutanoic acid <=> L-Valine. L-Valine + 2-Oxoglutarate <=> 3-Methyl-2-oxobutanoic acid + L-Glutamate (R01214, EC 2.6.1.42). Catalysed by branched-chain amino acid aminotransferase: 127949023, 127953658, 127956780, 127974905.
  (S)-3-Methyl-2-oxopentanoic acid <=> L-Isoleucine. L-Isoleucine + 2-Oxoglutarate <=> (S)-3-Methyl-2-oxopentanoic acid + L-Glutamate (R02199, EC 2.6.1.42). Catalysed by branched-chain amino acid aminotransferase: 127949023, 127953658, 127956780, 127974905.
  L-Histidinol phosphate <=> L-Histidinol. L-Histidinol phosphate + H2O <=> L-Histidinol + Orthophosphate (R03013, EC 3.1.3.15). Catalysed by histidinol-phosphatase: 127976322.
  L-Glutamate <=> L-Glutamyl-tRNA(Glu). tRNA(Glu) + L-Glutamate + ATP <=> L-Glutamyl-tRNA(Glu) + Diphosphate + AMP (R05578, EC 6.1.1.17). Catalysed by glutamyl-tRNA synthetase: ears2 (127949469); bifunctional glutamyl/prolyl-tRNA synthetase: eprs1 (127975996).
  alpha-D-Sedoheptulopyranose 7-phosphate <=> 2-epi-5-epi-Valiolone. alpha-D-Sedoheptulopyranose 7-phosphate <=> 2-epi-5-epi-Valiolone + Orthophosphate (R10937, EC 4.2.3.152). Catalysed by 2-epi-5-epi-valiolone synthase: 128015848.
  Riboflavin <=> FMN. ATP + Riboflavin <=> ADP + FMN (R00549, EC 2.7.1.26). Catalysed by riboflavin kinase: 127963320, 128018348.
  FMN <=> FAD. ATP + FMN <=> Diphosphate + FAD (R00161, EC 2.7.7.2). Catalysed by FAD synthetase: flad1 (127975201), 128031162.
  4-Hydroxybenzoate + all-trans-Polyprenyl diphosphate <=> 4-Hydroxy-3-polyprenylbenzoate. all-trans-Polyprenyl diphosphate + 4-Hydroxybenzoate <=> 4-Hydroxy-3-polyprenylbenzoate + Diphosphate (R05000, EC 2.5.1.39). Catalysed by 4-hydroxybenzoate polyprenyltransferase: 127957171, 127997795.
  2-Methoxy-6-all-trans-polyprenyl-1,4-benzoquinol <=> 5-Methoxy-2-methyl-3-(all-trans-polyprenyl)benzene-1,4-diol. S-Adenosyl-L-methionine + 2-Methoxy-6-all-trans-polyprenyl-1,4-benzoquinol <=> S-Adenosyl-L-homocysteine + 5-Methoxy-2-methyl-3-(all-trans-polyprenyl)benzene-1,4-diol (R09737, EC 2.1.1.201). Catalysed by 2-methoxy-6-polyprenyl-1,4-benzoquinol methylase: coq5 (128013547).
  5-Methoxy-2-methyl-3-(all-trans-polyprenyl)benzene-1,4-diol <=> 3-Demethylubiquinol. 5-Methoxy-2-methyl-3-(all-trans-polyprenyl)benzene-1,4-diol + Reduced acceptor + Oxygen <=> 3-Demethylubiquinol + Acceptor + H2O (R12067, EC 1.14.99.60). Catalysed by 3-demethoxyubiquinol 3-hydroxylase: 127953679, coq7 (127959884).
  D-Fructose 6-phosphate <=> D-Mannose 6-phosphate. D-Mannose 6-phosphate <=> D-Fructose 6-phosphate (R00772, EC 5.3.1.8). Catalysed by mannose-6-phosphate isomerase: mpi (128014554).
  D-Mannose 6-phosphate <=> D-Mannose 1-phosphate (R01818, EC 5.4.2.8). Catalysed by phosphomannomutase: 127942263, 127948839, pmm1 (127952606), 127983523.
  D-Mannose 1-phosphate <=> GDP-mannose. GTP + D-Mannose 1-phosphate <=> Diphosphate + GDP-mannose (R00885, EC 2.7.7.13). Catalysed by mannose-1-phosphate guanylyltransferase: gmppab (127959688), 127964759, gmppb (127988289), 128015398, 128019669.
  L-Galactose <=> L-Galactono-1,4-lactone. L-Galactose + NAD+ <=> L-Galactono-1,4-lactone + NADH + H+ (R07675, EC 1.1.1.122). Catalysed by D-threo-aldose 1-dehydrogenase: 127949039, 127953673.
  L-Methionine <=> S-Adenosyl-L-methionine. Orthophosphate + Diphosphate + S-Adenosyl-L-methionine <=> ATP + L-Methionine + H2O (R00177, EC 2.5.1.6). Catalysed by S-adenosylmethionine synthetase: 127941653, mat2ab (127958003), mat2aa (127966171), 127970226, 127985659, 128021375, mat2al (128021449), 128026396.
  L-Tryptophan <=> Tryptamine. L-Tryptophan <=> Tryptamine + CO2 (R00685, EC 4.1.1.105, 4.1.1.28). Catalysed by aromatic-L-amino-acid/L-tryptophan decarboxylase: 127974302, 128030946.
  Amylose <=> Starch (R02110, EC 2.4.1.18). Catalysed by 1,4-alpha-glucan branching enzyme: gbe1a (127965816), 127972800, 128028762.
  L-Aspartate <=> beta-Alanine. L-Aspartate <=> beta-Alanine + CO2 (R00489, EC 4.1.1.11, 4.1.1.15). Catalysed by glutamate decarboxylase: 127945902, gad1b (127959005), 127965255, gad2 (128013668), 128015234, gad1a (128020221), gad3 (128029357); sulfinoalanine decarboxylase / aspartate 1-decarboxylase: 127944866, 128011513.
  dTDP-glucose <=> dTDP-4-oxo-6-deoxy-D-glucose. dTDP-glucose <=> dTDP-4-oxo-6-deoxy-D-glucose + H2O (R06513, EC 4.2.1.46). Catalysed by dTDP-glucose 4,6-dehydratase: 127959630.
  Phenylpyruvate <=> L-Phenylalanine. L-Phenylalanine + 2-Oxoglutarate <=> Phenylpyruvate + L-Glutamate (R00694, EC 2.6.1.1, 2.6.1.5). Catalysed by tyrosine aminotransferase: 127934260, 127977307; aspartate aminotransferase, cytoplasmic: got1 (127970390), got1l1 (128018361), 128025968; aspartate aminotransferase, mitochondrial: 127934555, got2b (127962559), got2a (127977788), 128017742.
  24-Methylenecholesterol <=> 24-epi-Campesterol. 24-Methylenecholesterol + NADPH + H+ <=> 24-epi-Campesterol + NADP+ (R11096, EC 1.3.1.-). Catalysed by Delta24-sterol reductase: 127983908, 127984555.
  trans,trans-Farnesyl diphosphate <=> ditrans,polycis-Polyprenyl diphosphate. trans,trans-Farnesyl diphosphate + n Isopentenyl diphosphate <=> ditrans,polycis-Polyprenyl diphosphate + n Diphosphate (R05556, EC 2.5.1.87). Catalysed by ditrans,polycis-polyprenyl diphosphate synthase: 127974340, 128030025; dehydrodolichyl diphosphate syntase complex subunit NUS1: 127938741, nus1 (127984527).
  trans,trans-Farnesyl diphosphate <=> all-trans-Decaprenyl diphosphate. trans,trans-Farnesyl diphosphate + 7 Isopentenyl diphosphate <=> all-trans-Decaprenyl diphosphate + 7 Diphosphate (R09249, EC 2.5.1.91). Catalysed by decaprenyl-diphosphate synthase subunit 1: pdss1 (127946437); decaprenyl-diphosphate synthase subunit 2: pdss2 (127970256).
  trans,trans-Farnesyl diphosphate <=> S-Farnesyl protein. trans,trans-Farnesyl diphosphate + Protein-cysteine <=> S-Farnesyl protein + Diphosphate (R09844, EC 2.5.1.58). Catalysed by protein farnesyltransferase subunit beta: 127938482, 127983847; protein farnesyltransferase/geranylgeranyltransferase type-1 subunit alpha: 127971943, 128027701.
  S-Farnesyl protein <=> Protein C-terminal S-farnesyl-L-cysteine. S-Farnesyl protein + H2O <=> Protein C-terminal S-farnesyl-L-cysteine + Peptide (R09845, EC 3.4.24.84). Catalysed by STE24 endopeptidase: 127933501, zmpste24 (127976139); intramembrane prenyl-peptidase: 127962624, 128017279.
  Protein C-terminal S-farnesyl-L-cysteine <=> Protein C-terminal S-farnesyl-L-cysteine methyl ester. S-Adenosyl-L-methionine + Protein C-terminal S-farnesyl-L-cysteine <=> S-Adenosyl-L-homocysteine + Protein C-terminal S-farnesyl-L-cysteine methyl ester (R04496, EC 2.1.1.100). Catalysed by protein-S-isoprenylcysteine O-methyltransferase: 127944549, 128012028.
  Farnesylcysteine <=> 2-trans,6-trans-Farnesal. Farnesylcysteine + Oxygen + H2O <=> 2-trans,6-trans-Farnesal + L-Cysteine + Hydrogen peroxide (R09562, EC 1.8.3.5, 1.8.3.6). Catalysed by prenylcysteine oxidase / farnesylcysteine lyase: 127966378, 128021363.
  Lanosterol <=> 4,4-Dimethyl-5alpha-cholesta-8,14,24-trien-3beta-ol. Lanosterol + 6 Reduced ferredoxin + 6 H+ + 3 Oxygen <=> 4,4-Dimethyl-5alpha-cholesta-8,14,24-trien-3beta-ol + Formate + 6 Oxidized ferredoxin + 4 H2O (R12323, EC 1.14.15.36). Catalysed by sterol 14alpha-demethylase: cyp51a1.
  Zymosterol <=> 5alpha-Cholest-8-en-3beta-ol. Zymosterol + NADPH + H+ <=> 5alpha-Cholest-8-en-3beta-ol + NADP+ (R07498, EC 1.3.1.72). Catalysed by Delta24-sterol reductase: 127983908, 127984555.
  Acyl-carrier protein + Malonyl-CoA <=> Malonyl-[acyl-carrier protein]. Malonyl-CoA + Acyl-carrier protein <=> CoA + Malonyl-[acyl-carrier protein] (R01626, EC 2.3.1.39). Catalysed by [acyl-carrier-protein] S-malonyltransferase: 127956745, mcat (127974425).
  Acetyl-CoA + Oxaloacetate <=> Citrate. ATP + Citrate + CoA <=> ADP + Orthophosphate + Acetyl-CoA + Oxaloacetate (R00352, EC 2.3.3.8). Catalysed by ATP citrate (pro-S)-lyase: 127948362, aclya (127952794), aclyb (128025671).
  Acetyl-CoA <=> Malonyl-CoA. ATP + Acetyl-CoA + HCO3- <=> ADP + Orthophosphate + Malonyl-CoA (R00742, EC 6.4.1.2). Catalysed by acetyl-CoA carboxylase / biotin carboxylase 2: 127957899, acacb (128013082); acetyl-CoA carboxylase / biotin carboxylase 1: acaca (127994009).
  Acetaldehyde <=> Acetate. Acetaldehyde + NAD+ + H2O <=> Acetate + NADH + H+ (R00710, EC 1.2.1.3). Catalysed by aldehyde dehydrogenase (NAD+): 127941997, aldh16a1 (127949543), 127953696, 127957401, aldh3a1 (127972709), aldh3a2a (127972710), 127985641; aldehyde dehydrogenase family 9 member A1: aldh9a1b (127951035), 127963451, 128018744; aldehyde dehydrogenase family 7 member A1: aldh7a1 (127966182).
  Acetate <=> Acetyl-CoA. ATP + Acetate + CoA <=> AMP + Diphosphate + Acetyl-CoA (R00235, EC 6.2.1.1). Catalysed by acetyl-CoA synthetase: 127933200, 127933201, 127937769, 127944754, 127951676, acss1 (127976067), 128011652.
  Propanoyl-CoA + Acetyl-CoA <=> 2-Methylacetoacetyl-CoA. Propanoyl-CoA + Acetyl-CoA <=> CoA + 2-Methylacetoacetyl-CoA (R00927, EC 2.3.1.16). Catalysed by acetyl-CoA acyltransferase 2: acaa2; acetyl-CoA acyltransferase: 127938900, 127984389; acetyl-CoA acyltransferase 1: 127946603.
  cis-beta-D-Glucosyl-2-hydroxycinnamate <=> cis-2-Hydroxycinnamate. cis-beta-D-Glucosyl-2-hydroxycinnamate + H2O <=> cis-2-Hydroxycinnamate + D-Glucose (R04998, EC 3.2.1.21). Catalysed by beta-glucosidase: 127962179.
  Acetaldehyde <=> Acetate. Acetaldehyde + NADP+ + H2O <=> Acetate + NADPH + H+ (R00711, EC 1.2.1.5). Catalysed by aldehyde dehydrogenase (NAD(P)+): aldh3b1 (127952931).
  Very-long-chain acyl-CoA + Malonyl-CoA <=> Very-long-chain 3-oxoacyl-CoA. Very-long-chain acyl-CoA + Malonyl-CoA <=> Very-long-chain 3-oxoacyl-CoA + CO2 + CoA (R10825, EC 2.3.1.199). Catalysed by elongation of very long chain fatty acids protein 6: elovl6l (127969728), elovl6 (127971673), 128026286, 128027167; elongation of very long chain fatty acids protein 2: 127946283, 128012864; elongation of very long chain fatty acids protein 5: elovl5 (127970230), 128026737; elongation of very long chain fatty acids protein 1: 127951586, 127968576, elovl1b (128022522), 128026748; elongation of very long chain fatty acids protein 4: 127944861, elovl8b (127963935), 127974904, elovl4b (128011122), 128018803, elovl8a (128029271), 128031102; elongation of very long chain fatty acids protein 7: 127963749, 127966814, 128018829, 128020819.
  Malonyl-CoA <=> Dodecanoyl-[acyl-carrier protein]. Malonyl-CoA + Acetyl-CoA <=> Dodecanoyl-[acyl-carrier protein] (R11671). Catalysed by [acyl-carrier-protein] S-malonyltransferase: 127956745, mcat.
  4-Hydroxybenzoate + all-trans-Nonaprenyl diphosphate <=> 3-Nonaprenyl-4-hydroxybenzoate. all-trans-Nonaprenyl diphosphate + 4-Hydroxybenzoate <=> Diphosphate + 3-Nonaprenyl-4-hydroxybenzoate (R07273, EC 2.5.1.39). Catalysed by 4-hydroxybenzoate polyprenyltransferase: 127957171, 127997795.
  (9Z,12Z,15Z)-Octadecatrienoic acid <=> Stearidonic acid. (9Z,12Z,15Z)-Octadecatrienoic acid + Reduced acceptor + Oxygen <=> Stearidonic acid + Acceptor + 2 H2O (R07861, EC 1.14.19.-). Catalysed by acyl-CoA 6-desaturase (Delta-6 desaturase): 127946970, fads2 (128014141).
  L-Aspartate <=> Oxaloacetate. L-Aspartate + 2-Oxoglutarate <=> Oxaloacetate + L-Glutamate (R00355, EC 2.6.1.1). Catalysed by aspartate aminotransferase, cytoplasmic: got1, got1l1, 128025968; aspartate aminotransferase, mitochondrial: 127934555, got2b, got2a, 128017742.
  Pyruvate <=> Phosphoenolpyruvate. ATP + Pyruvate <=> ADP + Phosphoenolpyruvate (R00200, EC 2.7.1.40). Catalysed by pyruvate kinase: pkma (127934517), 127947487, 127975300, 127977001, pkmb (128014573), pklr (128030259).

The pathway described above: Biosynthesis of secondary metabolites - Carassius gibelio (silver crucian carp)
KEGG pathway cgib01110
Class: Pathway map
